One subsystem of AGORA2 Bacillus halodurans C 125, a genome-scale metabolic model of Bacillus halodurans C 125, version 2.01: 16 reactions and 17 genes.

1. 3,4-Dihydroxy-2-butanone-4-phosphate synthase, EC 4.1.99.12
   D-ribulose 5-phosphate(2-) => 3,4-dihydroxy-2-butanone 4-phosphate + Formate + proton  (cytosol)
   Genes: 272558.8.1621_6.peg
   MetaNetX MNXR26412

2. riboflavin synthase, EC 2.5.1.9
   4-(1-D-Ribitylamino)-5-aminouracil + 3,4-dihydroxy-2-butanone 4-phosphate => 6,7-Dimethyl-8-(1-D-ribityl)lumazine + 2 Water + hydrogenphosphate  (cytosol)
   Genes: 272558.8.1622_8.peg
   MetaNetX MNXR82301

3. riboflavin synthase, EC 2.5.1.9
   2 6,7-Dimethyl-8-(1-D-ribityl)lumazine => 4-(1-D-Ribitylamino)-5-aminouracil + Riboflavin  (cytosol)
   Genes: 272558.8.1620_10.peg
   MetaNetX MNXR84099

4. Riboflavin Kinase, EC 2.7.1.26
   ATP + Riboflavin => ADP + FMN + proton  (cytosol)
   Genes: 272558.8.2516_19_17.peg
   KEGG R00549; MetaNetX MNXR103429

5. FMN Adenylyltransferase, EC 2.7.7.2
   ATP + FMN + proton => Flavin adenine dinucleotide oxidized + Diphosphate  (cytosol)
   Genes: 272558.8.2516_19_17.peg
   Rhea 17240; KEGG R00161; MetaNetX MNXR95501

6. FMN reductase, EC 1.5.1.29
   FMN + proton + Nicotinamide adenine dinucleotide - reduced => Reduced FMN + Nicotinamide adenine dinucleotide  (cytosol)
   Genes: g.598.peg.2696
   MetaNetX MNXR69003

7. FAD reductase, EC 1.5.1.36, 1.5.1.37, 1.5.1.45
   Flavin adenine dinucleotide oxidized + proton + Nicotinamide adenine dinucleotide - reduced => Flavin adenine dinucleotide reduced + Nicotinamide adenine dinucleotide  (cytosol)
   Genes: g.598.peg.3916
   Rhea 30150; KEGG R09748; MetaNetX MNXR99215

8. Ferroxidase, EC 1.16.3.1
   4 Fe2+ + 4 proton + O2 => 4 Fe3+ + 2 Water  (cytosol)
   Genes: g.598.peg.278
   MetaNetX MNXR2250

9. GTP cyclohydrolase II, EC 3.5.4.25
   GTP + 3 Water => 2,5-Diamino-6-hydroxy-4-(5-phosphoribosylamino)-pyrimidine + Formate + 2 proton + Diphosphate  (cytosol)
   Genes: 272558.8.1621_6.peg
   MetaNetX MNXR2835

10. diaminohydroxyphosphoribosylaminopyrimidine deaminase, EC 3.5.4.26
   2,5-Diamino-6-hydroxy-4-(5-phosphoribosylamino)-pyrimidine + Water + proton => 5-Amino-6-(5-phosphoribosylamino)uracil + Ammonium  (cytosol)
   Genes: (g.598.peg.13 and g.598.peg.13) or g.598.peg.3201
   MetaNetX MNXR82287

11. 5-amino-6-(5-phosphoribosylamino)uracil reductase, EC 1.1.1.193
   5-Amino-6-(5-phosphoribosylamino)uracil + proton + Nicotinamide adenine dinucleotide phosphate - reduced => 5-Amino-6-(5-phosphoribitylamino)uracil + Nicotinamide adenine dinucleotide phosphate  (cytosol)
   Genes: 272558.8.1619_2_5.peg
   MetaNetX MNXR745

12. pyrimidine phosphatase, EC 3.1.3.-
   5-Amino-6-(5-phosphoribitylamino)uracil + Water => 4-(1-D-Ribitylamino)-5-aminouracil + hydrogenphosphate  (cytosol)
   Genes: 272558.8.3023.peg
   MetaNetX MNXR4352

13. GTP cyclohydrolase II (25drapp), EC 3.5.4.25
   GTP + 3 Water => 2,5-Diamino-6-(ribosylamino)-4-(3H)-pyrimidinone 5-phosphate + Formate + 2 proton + Diphosphate  (cytosol)
   Genes: 272558.1.peg.1556

14. diaminohydroxyphosphoribosylaminopryrimidine deaminase (25drapp), EC 3.5.4.26
   2,5-Diamino-6-(ribosylamino)-4-(3H)-pyrimidinone 5-phosphate + Water + proton => 5-Amino-6-(5-phosphoribosylamino)uracil + Ammonium  (cytosol)
   Genes: 272558.8.1619_2_5.peg

15. GTP diphosphokinase, EC 2.7.6.5
   ATP + GTP => AMP + Guanosine 3-diphosphate 5-triphosphate + proton  (cytosol)
   Genes: g.598.peg.358 or (g.598.peg.1188 or g.598.peg.2251)
   MetaNetX MNXR69192

16. 5-Nucleotidase (dTMP), EC 3.1.3.35, 3.1.3.5, 3.1.3.89
   Water + NMN => hydrogenphosphate + N-Ribosylnicotinamide  (cytosol)
   Genes: g.598.peg.160 or g.598.peg.2250
   MetaNetX MNXR15016

Subsystem: Vitamin B2 metabolism